Enterobacter-Hormaechei (paromita98/RECONSTRUCTION-OF-GENOME-SCALE-METABOLIC-MODEL): streptomycin biosynthesis
Organism: Enterobacter hormaechei
5 reactions and 3 genes.

reaction | equation | compartment | EC | gene rule | PMID
rxn00704_c0: alpha-D-Glucose 1-phosphate 1,6-phosphomutase | Glucose-1-phosphate ⇌ D-glucose-6-phosphate | cytosol | 5.4.2.2, 2.7.5.1 | NZ_CP035385_1_3083795_3082434 or NZ_CP035385_1_3094899_3093532 | -
rxn00778_c0: D-Ribose 1,5-phosphomutase | Ribose 1-phosphate ⇌ ribose-5-phosphate | cytosol | 5.4.2.7, 2.7.5.6 | NZ_CP035385_1_3083795_3082434 or NZ_CP035385_1_3094899_3093532 or NZ_CP035385_1_621219_622439 | -
rxn02379_c0: alpha-D-Hexose 1-phosphate 1,6-phosphomutase | alpha-D-Hexose 1-phosphate ⇌ alpha-D-Hexose 6-phosphate | cytosol | 5.4.2.2, 2.7.5.1 | NZ_CP035385_1_3083795_3082434 or NZ_CP035385_1_3094899_3093532 | -
rxn12204_c0: alpha-D-glucose 1,6-phosphomutase | Glucose-1-phosphate ⇌ beta-D-Glucose 6-phosphate | cytosol | 5.4.2.2, 2.7.5.1 | NZ_CP035385_1_3083795_3082434 or NZ_CP035385_1_3094899_3093532 | -
rxn15115_c0: D-Ribose 1,5-phosphomutase | Ribose 1-phosphate ⇌ alpha-D-Ribose 5-phosphate | cytosol | 5.4.2.7, 2.7.5.6 | NZ_CP035385_1_3083795_3082434 or NZ_CP035385_1_3094899_3093532 or NZ_CP035385_1_621219_622439 | -

Genes: NZ_CP035385_1_3083795_3082434, NZ_CP035385_1_3094899_3093532, NZ_CP035385_1_621219_622439